Pathway: Metabolic pathways - Raphanus sativus (radish) (part 11 of 14)
KEGG pathway rsz01100
Organism: Raphanus sativus (radish) (Eukaryotes > Plants > Eudicots > Mustard family)
Genes are placed on KEGG's reference pathway by orthology. The organism may not use every step.

Further reactions
- 4-Amino-5-aminomethyl-2-methylpyrimidine <=> 4-Amino-5-hydroxymethyl-2-methylpyrimidine. 4-Amino-5-aminomethyl-2-methylpyrimidine + H2O <=> 4-Amino-5-hydroxymethyl-2-methylpyrimidine + Ammonia (R09993, EC 3.5.99.-). Catalysed by formylaminopyrimidine deformylase / aminopyrimidine aminohydrolase: 108858904, 130495055, 130505035; thiamine phosphate phosphatase / amino-HMP aminohydrolase: 108822999.
- Androstenedione <=> 5alpha-Androstane-3,17-dione. 5alpha-Androstane-3,17-dione + NADP+ <=> Androstenedione + NADPH + H+ (R10242, EC 1.3.1.22). Catalysed by 3-oxo-5-alpha-steroid 4-dehydrogenase 3 / polyprenol reductase: 108809075, 108825107.
- Estrone <=> Estradiol-17beta. Estradiol-17beta + NAD+ <=> Estrone + NADH + H+ (R02352, EC 1.1.1.62). Catalysed by 17beta-estradiol 17-dehydrogenase / very-long-chain 3-oxoacyl-CoA reductase: 108818232, 108818237, 108860982.
- Estriol <=> 16alpha-Hydroxyestrone. Estriol + NAD+ <=> 16alpha-Hydroxyestrone + NADH + H+ (R04681, EC 1.1.1.62). Catalysed by 17beta-estradiol 17-dehydrogenase / very-long-chain 3-oxoacyl-CoA reductase: 108818232, 108818237, 108860982.
- Estriol <=> 16alpha-Hydroxyestrone. Estriol + NADP+ <=> 16alpha-Hydroxyestrone + NADPH + H+ (R04682, EC 1.1.1.62). Catalysed by 17beta-estradiol 17-dehydrogenase / very-long-chain 3-oxoacyl-CoA reductase: 108818232, 108818237, 108860982.
- Estrone <=> Estradiol-17beta. Estradiol-17beta + NADP+ <=> Estrone + NADPH + H+ (R02353, EC 1.1.1.62). Catalysed by 17beta-estradiol 17-dehydrogenase / very-long-chain 3-oxoacyl-CoA reductase: 108818232, 108818237, 108860982.
- Thymidine <=> dTMP. ATP + Thymidine <=> ADP + dTMP (R01567, EC 2.7.1.21). Catalysed by thymidine kinase: 108811359, 108828166, 108836754, 108855012, 108859315, 130497066.
- dTMP <=> dTDP. dTDP + H2O <=> dTMP + Orthophosphate (R02092, EC 3.6.1.5). Catalysed by apyrase: 108809982, 108843009, 108843219, 108852144; apyrase: 108812996, 108814863, 108843931, 108856226, 130496893, 130509371.
- dTDP <=> dTTP. dTTP + H2O <=> dTDP + Orthophosphate (R02095, EC 3.6.1.5). Catalysed by apyrase: 108809982, 108843009, 108843219, 108852144; apyrase: 108812996, 108814863, 108843931, 108856226, 130496893, 130509371.
- dTTP <=> dTMP. dTTP + H2O <=> dTMP + Diphosphate (R11323, EC 3.6.1.9). Catalysed by ectonucleotide pyrophosphatase/phosphodiesterase family member 1/3: 108829966, 108843722, 130511831.
- Thymidine <=> dTMP. dTMP + H2O <=> Thymidine + Orthophosphate (R01569, EC 3.1.3.5, 3.1.3.89). Catalysed by 5'/3'-nucleotidase: 108817432, 108822888, 108823965, 108824561, 108839386, 108843101, 130498877; 5'-deoxynucleotidase: 108809058, 108819422, 108852023, 130498564.
- 8-Amino-7-oxononanoate <=> 7,8-Diaminononanoate. Spermidine + 8-Amino-7-oxononanoate <=> N-(3-Aminopropyl)-4-aminobutanal + 7,8-Diaminononanoate (R13517, EC 2.6.1.127). Catalysed by bifunctional dethiobiotin synthetase / spermidine---8-amino-7-oxononanoate transaminase: 108828750.
- 7,8-Diaminononanoate <=> 8-Amino-7-(carboxyamino)nonanoate. 7,8-Diaminononanoate + CO2 <=> 8-Amino-7-(carboxyamino)nonanoate (R12933, EC 6.3.3.3). Catalysed by bifunctional dethiobiotin synthetase / spermidine---8-amino-7-oxononanoate transaminase: 108828750.
- Biotin <=> Biotinyl-5'-AMP. ATP + Biotin <=> Diphosphate + Biotinyl-5'-AMP (R01074, EC 6.3.4.10, 6.3.4.11, 6.3.4.15, 6.3.4.9). Catalysed by biotin---protein ligase: 108805431, 108830160, 130501420.
- Biotinyl-5'-AMP <=> Holo-[carboxylase]. Biotinyl-5'-AMP + Apo-[carboxylase] <=> AMP + Holo-[carboxylase] (R05145, EC 6.3.4.10, 6.3.4.11, 6.3.4.15, 6.3.4.9). Catalysed by biotin---protein ligase: 108805431, 108830160, 130501420.
- Allantoate <=> (S)-Ureidoglycine. Allantoate + H2O <=> (S)-Ureidoglycine + Ammonia + CO2 (R02423, EC 3.5.3.9). Catalysed by allantoate deiminase: 108855867.
- (S)-Ureidoglycine <=> (S)-Ureidoglycolate. (S)-Ureidoglycine + H2O <=> (S)-Ureidoglycolate + Ammonia (R05554, EC 3.5.3.26). Catalysed by (S)-ureidoglycine aminohydrolase: 108852929.
- (S)-Ureidoglycolate <=> Ammonia + Glyoxylate. (S)-Ureidoglycolate + H2O <=> Glyoxylate + 2 Ammonia + CO2 (R00469, EC 3.5.1.116). Catalysed by ureidoglycolate amidohydrolase: 108848496.
- Urea <=> HCO3-. Urea + 2 H2O <=> HCO3- + 2 Ammonia (R13420, EC 3.5.1.5). Catalysed by urease: 108843332.
- HCO3- <=> CO2. HCO3- + H+ <=> CO2 + H2O (R10092, EC 4.2.1.1). Catalysed by carbonic anhydrase: 108806471, 108807372, 108809983, 108819712, 108823530, 108832838, 108839619, 108839748, 108841154, 108851812, 108852548, 108862551, 108863422, 130501174, 130511893, 130512713; carbonic anhydrase: 108810040, 108816245, 108821704, 108822756, 108826283, 108837811, 108841437, 108846432, 108853427, 108853445, 108857763, 108862138, 130509478.
- ADP-glucose <=> D-Glucose 1-phosphate. ADP-glucose + H2O <=> AMP + D-Glucose 1-phosphate (R00951, EC 3.6.1.21). Catalysed by ADP-sugar diphosphatase: 108825631.
- Starch <=> Dextrin. Starch <=> Dextrin + Maltose (R02112, EC 3.2.1.1, 3.2.1.2). Catalysed by alpha-amylase: 108817818, 108828494, 108828566, 108829768; beta-amylase: 108808986, 108809582, 108813858, 108818751, 108819353, 108820461, 108822849, 108828448, 108855465, 108862802, 130495034, 130499232.
- Maltodextrin <=> Maltose. Maltodextrin + H2O <=> Maltose (R11262, EC 3.2.1.1, 3.2.1.2). Catalysed by alpha-amylase: 108817818, 108828494, 108828566, 108829768; beta-amylase: 108808986, 108809582, 108813858, 108818751, 108819353, 108820461, 108822849, 108828448, 108855465, 108862802, 130495034, 130499232.
- Maltose <=> D-Glucose. Maltose + H2O <=> 2 D-Glucose (R00028, EC 3.2.1.20). Catalysed by alpha-glucosidase: 108847464.
- Maltose <=> D-Glucose. Amylose + n D-Glucose <=> n Maltose (R05196, EC 2.4.1.25). Catalysed by 4-alpha-glucanotransferase: 108812098, 108827968.
- 6-Pyruvoyltetrahydropterin <=> 6-Lactoyl-5,6,7,8-tetrahydropterin. 6-Lactoyl-5,6,7,8-tetrahydropterin + NADP+ <=> 6-Pyruvoyltetrahydropterin + NADPH + H+ (R04285, EC 1.1.1.184). Catalysed by carbonyl reductase 1: 108816710, 108847990, 108860585, 108863207, 130495273.
- 7,8-Dihydrobiopterin <=> Sepiapterin. 7,8-Dihydrobiopterin + NADP+ <=> Sepiapterin + NADPH + H+ (R02975, EC 1.1.1.184). Catalysed by carbonyl reductase 1: 108816710, 108847990, 108860585, 108863207, 130495273.
- 4a-Hydroxytetrahydrobiopterin <=> Dihydrobiopterin. 4a-Hydroxytetrahydrobiopterin <=> Dihydrobiopterin + H2O (R04734, EC 4.2.1.96). Catalysed by 4a-hydroxytetrahydrobiopterin dehydratase: 108811644, 108844711.
- O-Acetyl-L-serine <=> S-Sulfo-L-cysteine. O-Acetyl-L-serine + Thiosulfate <=> S-Sulfo-L-cysteine + Acetate (R03132, EC 2.5.1.144). Catalysed by S-sulfo-L-cysteine synthase (O-acetyl-L-serine-dependent): 108812706, 108835349.
- Naringenin <=> Naringenin 7-O-beta-D-glucoside. Naringenin 7-O-beta-D-glucoside + H2O <=> Naringenin + beta-D-Glucose (R13081, EC 3.2.1.21). Catalysed by beta-glucosidase: 108805735, 108805736, 108811789, 108817684, 108833953, 108835220, 108836924, 108840302, 108843225, 108845572, 108846740, 108848026; beta-glucosidase: 108806139, 108806846, 108807694, 108810030, 108812040, 108841268, 108849656, 108851678, 130503513, 130505578.
- Apigenin <=> Luteolin. Apigenin + [Reduced NADPH---hemoprotein reductase] + Oxygen <=> Luteolin + [Oxidized NADPH---hemoprotein reductase] + H2O (R06537, EC 1.14.14.82). Catalysed by flavonoid 3'-monooxygenase: 108814778.
- Tyramine <=> 4-Hydroxyphenylacetaldehyde. Tyramine + H2O + Oxygen <=> 4-Hydroxyphenylacetaldehyde + Ammonia + Hydrogen peroxide (R02382, EC 1.4.3.21). Catalysed by primary-amine oxidase: 108812969, 108818786, 108837986, 108843188, 108847643, 108855658, 130501345.
- Very-long-chain acyl-CoA <=> Very-long-chain trans-2,3-dehydroacyl-CoA. Very-long-chain acyl-CoA + NADP+ <=> Very-long-chain trans-2,3-dehydroacyl-CoA + NADPH + H+ (R10828, EC 1.3.1.93). Catalysed by very-long-chain enoyl-CoA reductase: 108805403.
- 1,3-Diaminopropane <=> 3-Aminopropanal. 1,3-Diaminopropane + Oxygen + H2O <=> 3-Aminopropanal + Ammonia + Hydrogen peroxide (R03139, EC 1.4.3.21). Catalysed by primary-amine oxidase: 108812969, 108818786, 108837986, 108843188, 108847643, 108855658, 130501345.
- (S)-4-Hydroxymandelonitrile <=> Dhurrin. Dhurrin + H2O <=> (S)-4-Hydroxymandelonitrile + beta-D-Glucose (R10035, EC 3.2.1.21). Catalysed by beta-glucosidase: 108805372, 108806514, 108808805, 108808806, 108809356, 108812705, 108813009, 108813391, 108813679, 108819075, 108825724, 108825911, 108829979, 108829981, 108829983, 108830085, 108831280, 108831376, 108831699, 108831704, 108840032, 108847765, 108848086, 108848257, 108851762, 108851817, 108851918, 108852022, 108854814, 108855005, 108855234, 108855783, 108857469, 108859886, 108860492, 108861285, 108861494, 108862927, 108862930, 130494429, 130494954, 130502710, 130503743, 130504397, 130505732, 130507060, 130511418; beta-glucosidase: 108805735, 108805736, 108811789, 108817684, 108833953, 108835220, 108836924, 108840302, 108843225, 108845572, 108846740, 108848026; beta-glucosidase: 108806139, 108806846, 108807694, 108810030, 108812040, 108841268, 108849656, 108851678, 130503513, 130505578.
- Sphinganine <=> Sphinganine 1-phosphate. ATP + Sphinganine <=> ADP + Sphinganine 1-phosphate (R02976, EC 2.7.1.91). Catalysed by sphingosine kinase: 108822328, 108852951, 108852952, 130506928, 130511080.
- Sphinganine 1-phosphate <=> Ethanolamine phosphate. Sphinganine 1-phosphate <=> Ethanolamine phosphate + Hexadecanal (R02464, EC 4.1.2.27). Catalysed by sphinganine-1-phosphate aldolase: 108818788, 108822716.
- Sphinganine <=> Dihydroceramide. Dihydroceramide + H2O <=> Fatty acid + Sphinganine (R06518, EC 3.5.1.23). Catalysed by dihydroceramidase: 108819568, 130511858; neutral ceramidase: 108806356, 108808559, 108854329, 130506283, 130509671.
- Dihydroceramide <=> Phytoceramide. Dihydroceramide + 2 Ferrocytochrome b5 + Oxygen + 2 H+ <=> Phytoceramide + 2 Ferricytochrome b5 + H2O (R06526, EC 1.14.18.5). Catalysed by sphinganine C4-monooxygenase: 108823585, 108823662, 108824540, 108842671, 130504954, 130506208.
- Sphinganine <=> Phytosphingosine. Sphinganine + 2 Ferrocytochrome b5 + Oxygen + 2 H+ <=> Phytosphingosine + 2 Ferricytochrome b5 + H2O (R06525, EC 1.14.18.5). Catalysed by sphinganine C4-monooxygenase: 108823585, 108823662, 108824540, 108842671, 130504954, 130506208.
- Phytosphingosine <=> Phytoceramide. Phytoceramide + H2O <=> Fatty acid + Phytosphingosine (R06528, EC 3.5.1.23). Catalysed by neutral ceramidase: 108806356, 108808559, 108854329, 130506283, 130509671.
- N-Acylsphingosine <=> Ceramide 1-phosphate. ATP + N-Acylsphingosine <=> ADP + Ceramide 1-phosphate (R01495, EC 2.7.1.138). Catalysed by ceramide kinase: 108847128, 130509213.
- N-Acylsphingosine <=> Sphingosine. Acyl-CoA + Sphingosine <=> CoA + N-Acylsphingosine (R01496, EC 2.3.1.291). Catalysed by ceramide synthase: 108806267, 108859167, 108862183, 130503190, 130512693, 130512763.
- N-Acylsphingosine <=> Glucosylceramide. Glucosylceramide + H2O <=> D-Glucose + N-Acylsphingosine (R01498, EC 3.2.1.45). Catalysed by non-lysosomal glucosylceramidase: 108832032, 108832501, 108842814, 108859867, 108863101.
- S-(Hydroxymethyl)glutathione <=> S-Formylglutathione. S-(Hydroxymethyl)glutathione + NAD+ <=> S-Formylglutathione + NADH + H+ (R06983, EC 1.1.1.284). Catalysed by S-(hydroxymethyl)glutathione dehydrogenase / alcohol dehydrogenase: 108819737, 108820837, 108828564, 108840103, 108848761, 108855799, 108861158.
- S-Formylglutathione <=> Formate. S-Formylglutathione + H2O <=> Formate + Glutathione (R00527, EC 3.1.2.12). Catalysed by S-formylglutathione hydrolase: 108811716, 108847853.
- (GlcNAc)2 (Man)5 (Asn)1 <=> (GlcNAc)3 (Man)5 (Asn)1. UDP-N-acetyl-D-glucosamine + G00012 <=> UDP + G00013 (R05983, EC 2.4.1.101). Catalysed by alpha-1,3-mannosyl-glycoprotein beta-1,2-N-acetylglucosaminyltransferase: 108854795, 108855090.
- D-Galacturonate <=> 1-Phospho-alpha-D-galacturonate. ATP + D-Galacturonate <=> ADP + 1-Phospho-alpha-D-galacturonate (R01980, EC 2.7.1.44). Catalysed by galacturonokinase: 108859507.
- Molybdoenzyme molybdenum cofactor <=> Thio-molybdenum cofactor. Molybdoenzyme molybdenum cofactor + L-Cysteine + Reduced acceptor + H+ <=> Thio-molybdenum cofactor + L-Alanine + H2O + Acceptor (R11583, EC 2.8.1.9). Catalysed by molybdenum cofactor sulfurtransferase: 108840016.
- Dopamine <=> 3,4-Dihydroxyphenylacetaldehyde. Dopamine + H2O + Oxygen <=> 3,4-Dihydroxyphenylacetaldehyde + Ammonia + Hydrogen peroxide (R04300, EC 1.4.3.21). Catalysed by primary-amine oxidase: 108812969, 108818786, 108837986, 108843188, 108847643, 108855658, 130501345.
- gamma-L-Glutamyl-L-cysteine <=> 5-Oxoproline + L-Cysteine (R02743, EC 4.3.2.9). Catalysed by gamma-glutamylcyclotransferase, plant: 108821926, 108825773, 108825774, 108828905, 108833700, 108844319, 130507342.
- 5-Oxoproline <=> L-Glutamate. ATP + 5-Oxoproline + 2 H2O <=> ADP + Orthophosphate + L-Glutamate (R00251, EC 3.5.2.9). Catalysed by 5-oxoprolinase (ATP-hydrolysing): 108829358.
- Propanoate <=> Propanoyl-CoA. ATP + Propanoate + CoA <=> AMP + Diphosphate + Propanoyl-CoA (R00925, EC 6.2.1.1). Catalysed by acetyl-CoA synthetase: 108849181.
- D-Tagatose 6-phosphate <=> D-Tagatose 1,6-bisphosphate. D-Tagatose 6-phosphate + ATP <=> D-Tagatose 1,6-bisphosphate + ADP (R03236, EC 2.7.1.11). Catalysed by 6-phosphofructokinase 1: 108811963, 108812175, 108821342, 108823438, 108830733, 108836385, 108842775, 108842809, 108843474, 108845730, 108847458, 108854269, 130503866, 130504553, 130505165, 130507115, 130507168, 130508209.
- D-Tagatose 6-phosphate <=> D-Tagatose 1,6-bisphosphate. CTP + D-Tagatose 6-phosphate <=> CDP + D-Tagatose 1,6-bisphosphate (R03237, EC 2.7.1.11). Catalysed by 6-phosphofructokinase 1: 108811963, 108812175, 108821342, 108823438, 108830733, 108836385, 108842775, 108842809, 108843474, 108845730, 108847458, 108854269, 130503866, 130504553, 130505165, 130507115, 130507168, 130508209.
- D-Tagatose 6-phosphate <=> D-Tagatose 1,6-bisphosphate. UTP + D-Tagatose 6-phosphate <=> UDP + D-Tagatose 1,6-bisphosphate (R03238, EC 2.7.1.11). Catalysed by 6-phosphofructokinase 1: 108811963, 108812175, 108821342, 108823438, 108830733, 108836385, 108842775, 108842809, 108843474, 108845730, 108847458, 108854269, 130503866, 130504553, 130505165, 130507115, 130507168, 130508209.
- D-Tagatose 6-phosphate <=> D-Tagatose 1,6-bisphosphate. ITP + D-Tagatose 6-phosphate <=> IDP + D-Tagatose 1,6-bisphosphate (R03239, EC 2.7.1.11). Catalysed by 6-phosphofructokinase 1: 108811963, 108812175, 108821342, 108823438, 108830733, 108836385, 108842775, 108842809, 108843474, 108845730, 108847458, 108854269, 130503866, 130504553, 130505165, 130507115, 130507168, 130508209.
- D-myo-Inositol 1,4,5-trisphosphate <=> 1D-myo-Inositol 1,4-bisphosphate. D-myo-Inositol 1,4,5-trisphosphate + H2O <=> 1D-myo-Inositol 1,4-bisphosphate + Orthophosphate (R03394, EC 3.1.3.56). Catalysed by type I inositol polyphosphate 5-phosphatase IP5P1/2: 108831900, 108843671, 108848999, 108856768.
- 1D-myo-Inositol 1,4-bisphosphate <=> myo-Inositol 4-phosphate. 1D-myo-Inositol 1,4-bisphosphate + H2O <=> myo-Inositol 4-phosphate + Orthophosphate (R03393, EC 3.1.3.57). Catalysed by 3'(2'), 5'-bisphosphate nucleotidase / inositol polyphosphate 1-phosphatase: 108813390, 108827480, 108838778, 108857639, 108859126.
- myo-Inositol 4-phosphate <=> myo-Inositol. myo-Inositol 4-phosphate + H2O <=> myo-Inositol + Orthophosphate (R01186, EC 3.1.3.25). Catalysed by myo-inositol-1(or 4)-monophosphatase: 108862871; inositol-phosphate phosphatase / L-galactose 1-phosphate phosphatase: 108835903, 108860365, 108863576; inositol-phosphate phosphatase / L-galactose 1-phosphate phosphatase / histidinol-phosphatase: 108834826, 130498826.
- D-myo-Inositol 1,4,5-trisphosphate <=> 1D-myo-Inositol 1,3,4,5-tetrakisphosphate. 1D-myo-Inositol 1,3,4,5-tetrakisphosphate + H2O <=> D-myo-Inositol 1,4,5-trisphosphate + Orthophosphate (R03434, EC 3.1.3.62). Catalysed by multiple inositol-polyphosphate phosphatase / 2,3-bisphosphoglycerate 3-phosphatase: 108858409, 108859120, 108859135.
- 1D-myo-Inositol 1,3,4,5-tetrakisphosphate <=> 1D-myo-Inositol 1,3,4-trisphosphate. ATP + 1D-myo-Inositol 1,3,4-trisphosphate <=> ADP + 1D-myo-Inositol 1,3,4,5-tetrakisphosphate (R03428, EC 2.7.1.159). Catalysed by inositol-1,3,4-trisphosphate 5/6-kinase / inositol-tetrakisphosphate 1-kinase: 108814325, 108819938, 108830306, 108843921, 108848887, 108851395, 108857551, 130503074, 130508363; inositol-1,3,4-trisphosphate 5/6-kinase: 108812195.
- D-myo-Inositol 1,4,5-trisphosphate <=> 1D-myo-Inositol 1,4,5,6-tetrakisphosphate. ATP + D-myo-Inositol 1,4,5-trisphosphate <=> ADP + 1D-myo-Inositol 1,4,5,6-tetrakisphosphate (R05800, EC 2.7.1.151). Catalysed by inositol-polyphosphate multikinase: 108818385, 108823938, 108829829, 108834296, 108849844.
- 1D-myo-Inositol 1,4,5,6-tetrakisphosphate <=> 1D-myo-Inositol 1,3,4,5,6-pentakisphosphate. ATP + 1D-myo-Inositol 1,4,5,6-tetrakisphosphate <=> ADP + 1D-myo-Inositol 1,3,4,5,6-pentakisphosphate (R05801, EC 2.7.1.151). Catalysed by inositol-polyphosphate multikinase: 108818385, 108823938, 108829829, 108834296, 108849844.
- 1D-myo-Inositol 3-phosphate <=> myo-Inositol. ATP + myo-Inositol <=> ADP + 1D-myo-Inositol 3-phosphate (R07279, EC 2.7.1.64). Catalysed by 1D-myo-inositol 3-kinase: 108824208.
- Agmatine <=> N-Carbamoylputrescine. Agmatine + H2O <=> N-Carbamoylputrescine + Ammonia (R01416, EC 3.5.3.12). Catalysed by agmatine deiminase: 108818074, 108844304.
- N-Carbamoylputrescine <=> Putrescine. N-Carbamoylputrescine + H2O <=> Putrescine + CO2 + Ammonia (R01152, EC 3.5.1.53). Catalysed by N-carbamoylputrescine amidase: 108853685.
- 4-Aminobutyraldehyde <=> 4-Aminobutanoate. 4-Aminobutyraldehyde + NADP+ + H2O <=> 4-Aminobutanoate + NADPH + H+ (R01986, EC 1.2.1.3). Catalysed by aldehyde dehydrogenase (NAD+): 108813150, 108819307, 108820674, 108821224, 108822843, 108827335, 108831009, 108833038, 108837228, 108841804, 108849649, 108857728, 108863419, 130501398, 130508412; aldehyde dehydrogenase family 7 member A1: 108822442, 130498569.
- 4-Aminobutyraldehyde <=> 4-Aminobutanoate. 4-Aminobutyraldehyde + NAD+ + H2O <=> 4-Aminobutanoate + NADH + H+ (R02549, EC 1.2.1.3). Catalysed by aldehyde dehydrogenase (NAD+): 108813150, 108819307, 108820674, 108821224, 108822843, 108827335, 108831009, 108833038, 108837228, 108841804, 108849649, 108857728, 108863419, 130501398, 130508412; aldehyde dehydrogenase family 7 member A1: 108822442, 130498569.
- N-Methylputrescine <=> 1-Methylpyrrolinium. N-Methylputrescine + Oxygen + H+ <=> 1-Methylpyrrolinium + Hydrogen peroxide + Ammonia (R04027, EC 1.4.3.21). Catalysed by primary-amine oxidase: 108812969, 108818786, 108837986, 108843188, 108847643, 108855658, 130501345.
- Spermidine <=> 1,3-Diaminopropane + 4-Aminobutyraldehyde. Spermidine + Oxygen + H2O <=> 1,3-Diaminopropane + 4-Aminobutyraldehyde + Hydrogen peroxide (R01914, EC 1.5.3.14). Catalysed by polyamine oxidase: 108847826.
- Spermidine <=> Putrescine. Spermidine + Oxygen + H2O <=> Putrescine + 3-Aminopropanal + Hydrogen peroxide (R09077, EC 1.5.3.17). Catalysed by polyamine oxidase: 108812262, 108820199, 108831364, 108845973, 108855756.
- 3,4-Dihydroxymandelaldehyde <=> 3,4-Dihydroxyphenylethyleneglycol. 3,4-Dihydroxyphenylethyleneglycol + NAD+ <=> 3,4-Dihydroxymandelaldehyde + NADH + H+ (R04880, EC 1.1.1.1). Catalysed by alcohol dehydrogenase: 108807074, 108811472, 108859611; S-(hydroxymethyl)glutathione dehydrogenase / alcohol dehydrogenase: 108819737, 108820837, 108828564, 108840103, 108848761, 108855799, 108861158; alcohol dehydrogenase class-P: 108807074, 108811472, 108859611, 108814193, 108816270, 108827318, 108833183.
- L-Glutamate 5-semialdehyde <=> L-Glutamate. L-Glutamate 5-semialdehyde + NAD+ + H2O <=> L-Glutamate + NADH + H+ (R00245, EC 1.2.1.88). Catalysed by 1-pyrroline-5-carboxylate dehydrogenase: 108862389, 108862390.
- 3'-Phosphoadenylyl sulfate <=> Adenylyl sulfate. 3'-Phosphoadenylyl sulfate + H2O <=> Adenylyl sulfate + Orthophosphate (R00508, EC 3.1.3.7). Catalysed by 3'(2'), 5'-bisphosphate nucleotidase: 108821033, 108825605, 108828291, 108837936; 3'(2'), 5'-bisphosphate nucleotidase / inositol polyphosphate 1-phosphatase: 108813390, 108827480, 108838778, 108857639, 108859126.
- alpha-D-Galactose 1-phosphate <=> UDP-alpha-D-galactose. UTP + alpha-D-Galactose 1-phosphate <=> Diphosphate + UDP-alpha-D-galactose (R00502, EC 2.7.7.64). Catalysed by UDP-sugar pyrophosphorylase: 108805857.
- UDP-L-arabinose <=> UDP-L-arabinofuranose (R09009, EC 5.4.99.30). Catalysed by reversibly glycosylated polypeptide / UDP-arabinopyranose mutase: 108806360, 108818070, 108818378, 108818472, 108839368, 108845048, 108846728, 108847296, 108856297, 108856322, 108856413, 108861988, 130512344.
- Arabinan <=> L-Arabinose. Arabinan + H2O <=> Arabinan + L-Arabinose (R01762, EC 3.2.1.55). Catalysed by alpha-L-arabinofuranosidase: 108805227, 108806966, 108815250, 108832763, 130495261.
- UDP-D-galacturonate <=> Pectin. n UDP-D-galacturonate <=> n UDP + Pectin (R05191, EC 2.4.1.43). Catalysed by alpha-1,4-galacturonosyltransferase: 108810126, 108811637, 108811678, 108812082, 108812818, 108812899, 108820666, 108838107, 108839961, 108843897, 108847536, 108848649, 108854239, 108854630, 108855293, 108861256, 108862004, 108862649, 108862964, 108863068, 130494462, 130495047, 130504012, 130504590, 130506487, 130507414, 130508737.
- Lactose <=> alpha-D-Glucose + D-Galactose. Lactose + H2O <=> alpha-D-Glucose + D-Galactose (R01678, EC 3.2.1.23). Catalysed by beta-galactosidase: 108854229, 130511779; beta-galactosidase: 108809100, 108854862.
- UDP-alpha-D-galactose <=> alpha-D-Galactosyl-(1->3)-1D-myo-inositol. UDP-alpha-D-galactose + myo-Inositol <=> UDP + alpha-D-Galactosyl-(1->3)-1D-myo-inositol (R01192, EC 2.4.1.123). Catalysed by inositol 3-alpha-galactosyltransferase: 108810643, 108813632, 108821480, 108827419, 108838236, 108841102, 108842557, 108861298.
- alpha-D-Galactosyl-(1->3)-1D-myo-inositol <=> Raffinose. alpha-D-Galactosyl-(1->3)-1D-myo-inositol + Sucrose <=> myo-Inositol + Raffinose (R02411, EC 2.4.1.82). Catalysed by raffinose synthase: 108816916, 108822143, 108843249, 108854771, 108862547, 130504562, 130507555.
- Raffinose <=> Sucrose. Raffinose + H2O <=> D-Galactose + Sucrose (R01103, EC 3.2.1.22). Catalysed by alpha-galactosidase: 108828759, 108828891, 108833624, 108844316, 108844478.
- Raffinose <=> Melibiose. Raffinose + H2O <=> Melibiose + D-Fructose (R02410, EC 3.2.1.26). Catalysed by beta-fructofuranosidase: 108806016, 108808432, 108810739, 108814935, 108825618, 108825763, 108833023, 108845640, 108847079, 108847521, 108854055, 108855560, 108856949, 108857599, 108859115, 130502296, 130505729, 130506366, 130507401; beta-fructofuranosidase: 108805137, 108810313, 108817173, 108818051, 108818053, 108823049, 108823150, 108826448, 108829022, 108847730, 108854097, 108863229, 130494417, 130496040, 130498563, 130506109.
- Melibiose <=> D-Glucose. Melibiose + H2O <=> D-Galactose + D-Glucose (R01101, EC 3.2.1.22). Catalysed by alpha-galactosidase: 108828759, 108828891, 108833624, 108844316, 108844478.
- Raffinose <=> Stachyose. alpha-D-Galactosyl-(1->3)-1D-myo-inositol + Raffinose <=> myo-Inositol + Stachyose (R03418, EC 2.4.1.67). Catalysed by stachyose synthetase: 108826688.
- Stachyose <=> D-Gal alpha 1->6D-Gal alpha 1->6D-Glucose. Stachyose + H2O <=> D-Gal alpha 1->6D-Gal alpha 1->6D-Glucose + D-Fructose (R03635, EC 3.2.1.26). Catalysed by beta-fructofuranosidase: 108806016, 108808432, 108810739, 108814935, 108825618, 108825763, 108833023, 108845640, 108847079, 108847521, 108854055, 108855560, 108856949, 108857599, 108859115, 130502296, 130505729, 130506366, 130507401; beta-fructofuranosidase: 108805137, 108810313, 108817173, 108818051, 108818053, 108823049, 108823150, 108826448, 108829022, 108847730, 108854097, 108863229, 130494417, 130496040, 130498563, 130506109.
- D-Gal alpha 1->6D-Gal alpha 1->6D-Glucose <=> D-Galactose. D-Gal alpha 1->6D-Gal alpha 1->6D-Glucose + H2O <=> D-Galactose + Melibiose (R05549, EC 3.2.1.22). Catalysed by alpha-galactosidase: 108828759, 108828891, 108833624, 108844316, 108844478.
- Raffinose <=> Stachyose. Stachyose + H2O <=> Raffinose + D-Galactose (R03634, EC 3.2.1.22). Catalysed by alpha-galactosidase: 108828759, 108828891, 108833624, 108844316, 108844478.
- 1-Alkyl-2-acylglycerol <=> 1-Alkyl-2-acylglycerophosphoethanolamine. CDP-ethanolamine + 1-Alkyl-2-acylglycerol <=> CMP + 1-Alkyl-2-acylglycerophosphoethanolamine (R06364, EC 2.7.8.1). Catalysed by ethanolaminephosphotransferase: 108805934, 108807389, 108809282, 108829227.
- sn-Glycerol 3-phosphate <=> Glycerol. sn-Glycerol 3-phosphate + H2O <=> Glycerol + Orthophosphate (R00841, EC 3.1.3.21). Catalysed by (DL)-glycerol-3-phosphatase: 108827351, 108848973, 130501410, 130504907, 130505002.
- sn-Glycerol 3-phosphate <=> Glycerone phosphate. sn-Glycerol 3-phosphate + NAD+ <=> Glycerone phosphate + NADH + H+ (R00842, EC 1.1.1.8). Catalysed by glycerol-3-phosphate dehydrogenase (NAD+): 108812863, 108814810, 108844623, 108853062, 108855239, 108861658.
- sn-Glycerol 3-phosphate <=> Glycerol. ATP + Glycerol <=> ADP + sn-Glycerol 3-phosphate (R00847, EC 2.7.1.30). Catalysed by glycerol kinase: 108818442, 108824130.
- sn-Glycerol 3-phosphate <=> Glycerone phosphate. sn-Glycerol 3-phosphate + FAD <=> Glycerone phosphate + FADH2 (R00848, EC 1.1.5.3). Catalysed by glycerol-3-phosphate dehydrogenase: 108826665, 108861966.
- 2-Acetyl-1-alkyl-sn-glycero-3-phosphocholine <=> 1-Organyl-2-lyso-sn-glycero-3-phosphocholine. Acetyl-CoA + 1-Organyl-2-lyso-sn-glycero-3-phosphocholine <=> CoA + 2-Acetyl-1-alkyl-sn-glycero-3-phosphocholine (R03437, EC 2.3.1.67). Catalysed by lysophosphatidylcholine acyltransferase / lyso-PAF acetyltransferase: 108817452, 108828567, 108844541, 108846998, 108855410, 130503464; lysophospholipid acyltransferase: 108823434, 108851726, 130510572.
- 1-Organyl-2-lyso-sn-glycero-3-phosphocholine <=> 1-Radyl-2-acyl-sn-glycero-3-phosphocholine. Acyl-CoA + 1-Organyl-2-lyso-sn-glycero-3-phosphocholine <=> CoA + 1-Radyl-2-acyl-sn-glycero-3-phosphocholine (R03438, EC 2.3.1.23). Catalysed by lysophosphatidylcholine acyltransferase / lyso-PAF acetyltransferase: 108817452, 108828567, 108844541, 108846998, 108855410, 130503464.
- 1-Organyl-2-lyso-sn-glycero-3-phosphocholine <=> 1-Radyl-2-acyl-sn-glycero-3-phosphocholine. 1-Radyl-2-acyl-sn-glycero-3-phosphocholine + H2O <=> 1-Organyl-2-lyso-sn-glycero-3-phosphocholine + Carboxylate (R07387, EC 3.1.1.4). Catalysed by secretory phospholipase A2: 108857371; TAG lipase / steryl ester hydrolase / phospholipase A2 / LPA acyltransferase: 108817315, 108817991, 108818875, 108847525, 130506892.
- 1,2-Diacyl-sn-glycerol <=> Phosphatidate. ATP + 1,2-Diacyl-sn-glycerol <=> ADP + Phosphatidate (R02240, EC 2.7.1.107). Catalysed by diacylglycerol kinase (ATP): 108811622, 108813052, 108813248, 108818345, 108823787, 108825851, 108842091, 108844368, 108846693, 108852221, 108856264, 130505009, 130509610.
- 1,2-Diacyl-3-beta-D-galactosyl-sn-glycerol <=> 1,2-Diacyl-sn-glycerol. UDP-alpha-D-galactose + 1,2-Diacyl-sn-glycerol <=> UDP + 1,2-Diacyl-3-beta-D-galactosyl-sn-glycerol (R02691, EC 2.4.1.46). Catalysed by 1,2-diacylglycerol 3-beta-galactosyltransferase: 108824363, 108842169, 108843682, 108853953, 130511690.
- 1,2-Diacyl-sn-glycerol <=> Triacylglycerol. Phospholipid + 1,2-Diacyl-sn-glycerol <=> Lysophospholipid + Triacylglycerol (R05333, EC 2.3.1.158). Catalysed by phospholipid:diacylglycerol acyltransferase: 108817295, 108842067.
- 1,2-Diacyl-3-beta-D-galactosyl-sn-glycerol <=> Digalactosyl-diacylglycerol. 1,2-Diacyl-3-beta-D-galactosyl-sn-glycerol + UDP-alpha-D-galactose <=> Digalactosyl-diacylglycerol + UDP (R04469, EC 2.4.1.241). Catalysed by digalactosyldiacylglycerol synthase: 108823832, 108863063.
- 1,2-Diacyl-3-beta-D-galactosyl-sn-glycerol <=> 1,2-Diacyl-3-O-[beta-D-galactosyl-(1->6)-beta-D-galactosyl]-sn-glycerol. 2 1,2-Diacyl-3-beta-D-galactosyl-sn-glycerol <=> 1,2-Diacyl-3-O-[beta-D-galactosyl-(1->6)-beta-D-galactosyl]-sn-glycerol + 1,2-Diacyl-sn-glycerol (R04472, EC 2.4.1.184). Catalysed by galactolipid galactosyltransferase: 108812423, 108863400, 130496831, 130507398.
- Geranyl diphosphate <=> (-)-alpha-Terpineol. Geranyl diphosphate + H2O <=> (-)-alpha-Terpineol + Diphosphate (R06421, EC 4.2.3.108). Catalysed by 1,8-cineole synthase: 108851939.
- delta-Carotene <=> epsilon-Carotene (R07840, EC 5.5.1.18). Catalysed by lycopene epsilon-cyclase: 108828178, 108844261, 130505650, 130509272.
- 3-(Methylthio)propanoate <=> 1,2-Dihydroxy-5-(methylthio)pent-1-en-3-one. 1,2-Dihydroxy-5-(methylthio)pent-1-en-3-one + Oxygen <=> 3-(Methylthio)propanoate + Formate + CO (R07363, EC 1.13.11.53). Catalysed by 1,2-dihydroxy-3-keto-5-methylthiopentene dioxygenase: 108828440, 108842750, 108842751.
- Phytic acid <=> 1-Diphosinositol pentakisphosphate. ATP + Phytic acid <=> ADP + 1-Diphosinositol pentakisphosphate (R05799, EC 2.7.4.24). Catalysed by inositol-hexakisphosphate/diphosphoinositol-pentakisphosphate 1-kinase: 108816778, 108818130, 108848021, 108857404.
- 5-PP-InsP5 <=> 1D-myo-Inositol 1,5-bis(diphosphate) 2,3,4,6-tetrakisphosphate. ATP + 5-PP-InsP5 <=> ADP + 1D-myo-Inositol 1,5-bis(diphosphate) 2,3,4,6-tetrakisphosphate (R08964, EC 2.7.4.24). Catalysed by inositol-hexakisphosphate/diphosphoinositol-pentakisphosphate 1-kinase: 108816778, 108818130, 108848021, 108857404.
- 1-Acylglycerol <=> 1-Acyl-sn-glycerol 3-phosphate. 1-Acyl-sn-glycerol 3-phosphate + H2O <=> 1-Acylglycerol + Orthophosphate (R11527, EC 3.1.3.106). Catalysed by 2-lysophosphatidate phosphatase: 108859072, 108863372.
- Lactosylceramide <=> Globotriaosylceramide. H2O + Globotriaosylceramide <=> D-Galactose + Lactosylceramide (R05961, EC 3.2.1.22). Catalysed by alpha-galactosidase: 108828759, 108828891, 108833624, 108844316, 108844478.
- Globotriaosylceramide <=> Globoside. H2O + Globoside <=> N-Acetyl-D-galactosamine + Globotriaosylceramide (R05963, EC 3.2.1.52). Catalysed by hexosaminidase: 108814333, 108848233, 108862246.
- Globoside <=> IV4-alpha-Gal-Gb4Cer. UDP-D-galactose + Globoside <=> UDP + IV4-alpha-Gal-Gb4Cer (R11376, EC 2.4.1.228). Catalysed by lactosylceramide 4-alpha-galactosyltransferase: 108807329, 108807593, 108809947, 108809965, 108810169, 108810529, 108818126, 108826946, 108834240, 108850990, 108861212, 130496596.
- NORint <=> NOR2 antigen. UDP-D-galactose + NORint <=> UDP + NOR2 antigen (R11377, EC 2.4.1.228). Catalysed by lactosylceramide 4-alpha-galactosyltransferase: 108807329, 108807593, 108809947, 108809965, 108810169, 108810529, 108818126, 108826946, 108834240, 108850990, 108861212, 130496596.
- GM2 <=> GM1. GM1 + H2O <=> GM2 + D-Galactose (R06010, EC 3.2.1.23). Catalysed by beta-galactosidase: 108809100, 108854862.
- GM3 <=> GM2. GM2 + H2O <=> GM3 + N-Acetyl-D-galactosamine (R06004, EC 3.2.1.52). Catalysed by hexosaminidase: 108814333, 108848233, 108862246.
- Pectate <=> D-Galacturonate. Pectate + H2O <=> D-Galacturonate + Pectate (R01982, EC 3.2.1.15, 3.2.1.67). Catalysed by polygalacturonase: 108806311, 108807010, 108810577, 108811114, 108811210, 108816563, 108816653, 108816914, 108818430, 108830193, 108832623, 108837734, 108845213, 108846807, 108849048, 108849922, 108850452, 108850567, 108851066, 108852901, 108852973, 108853340, 108853432, 108854219, 108854220, 108857807, 108858515, 108859279, 108859926, 108860447, 108861014, 108861018, 108863306, 130507861, 130511038, 130512403; galacturan 1,4-alpha-galacturonidase: 108809665, 108812932, 108813262, 108821064, 108821970, 108837454, 108838179, 108842432, 108846575, 108850131, 108852316, 108852324, 108853401, 108853648, 108854505, 108857285, 108857286, 108859817, 108860477, 108860724, 130494815, 130496087, 130496787, 130504332, 130509143.
